AGORA2 Yersinia enterocolitica subsp palearctica YE 150: Methionine and cysteine metabolism
Organism: Yersinia enterocolitica subsp palearctica YE 150
36 reactions and 43 genes.

1. 2-Hydroxy-3-keto-5-methylthiopentenyl-1-phosphate isomerase, EC 5.3.2.5
   2-Hydroxy-3-keto-5-methylthiopentenyl-1-phosphate → 2,3-diketo-5-methylthio-1-phosphopentane  (cytosol)
   Genes: YE150_RS10295

2. Acireductone Synthase (Homo Sapiens)
   2,3-diketo-5-methylthio-1-phosphopentane + H2O → 1,2-Dihydroxy-5-(Methylthio)Pent-1-En-3-One + H+ + phosphate  (cytosol)
   Genes: YE150_RS10295

3. Acireductone Dixoygenase 1 (Homo Sapiens)
   1,2-Dihydroxy-5-(Methylthio)Pent-1-En-3-One + O2 → 2-keto-4-methylthiobutyrate + Formate + H+  (cytosol)
   Genes: YE150_RS10300

4. 2-keto-4-methylthiobutyrate transamination, EC 2.6.1.5, 2.6.1.57
   2-keto-4-methylthiobutyrate + L-glutamate → 2-Oxoglutarate + L-methionine  (cytosol)
   Genes: YE150_RS10285

5. Cysteine Transaminase, EC 2.6.1.1, 2.6.1.3
   2-Oxoglutarate + L-cysteine ⇌ L-glutamate + 3-mercaptopyruvate  (cytosol)
   Genes: WP_013649042.1

6. 3-Mercaptopyruvate:Cyanide Sulfurtransferase, EC 2.8.1.2
   3-mercaptopyruvate + Sulfite → Pyruvate + thiosulfate(2-)  (cytosol)
   Genes: YE150_RS11890 or WP_005158958.1

7. 3-sulfolactate bisulfite-lyase
   3-Sulfolactate ⇌ H+ + Pyruvate + Sulfite  (cytosol)
   Genes: YE150_RS16260 or WP_005165939.1

8. O-Acetyl-L-homoserine acetate-lyase, EC 2.5.1.49
   O-Acetyl-L-homoserine + Reduced thioredoxin + thiosulfate(2-) ⇌ Acetate + H+ + L-homocysteine + Sulfite + Oxidized thioredoxin  (cytosol)
   Genes: YE150_RS17350

9. cysteine synthase (Thiosulfate), EC 2.5.1.47
   O-Acetyl-L-serine + Reduced thioredoxin + thiosulfate(2-) ⇌ Acetate + L-cysteine + H+ + Sulfite + Oxidized thioredoxin  (cytosol)
   Genes: YE150_RS19730 or WP_005163484.1

10. Cysteine Desulfhydrase, EC 4.4.1.1
   L-cysteine + H2O → Hydrogen sulfide + Ammonium + Pyruvate  (cytosol)
   Genes: YE150_RS18455 or (YE150_RS08815 or WP_014608860.1 or WP_005180341.1)

11. O-acetylhomoserine (thiol)-lyase, EC 2.5.1.49
   O-Acetyl-L-homoserine + Hydrogen sulfide → Acetate + H+ + L-homocysteine  (cytosol)
   Genes: 1329366.3.596.peg

12. Adenosylhomocysteinase, EC 3.3.1.1
   S-Adenosyl-L-homocysteine + H2O ⇌ Adenosine + L-homocysteine  (cytosol)
   Genes: WP_005157226.1 or WP_005161919.1 or YE150_RS09220

13. Cystathionine Beta-Synthase, EC 4.2.1.22
   L-homocysteine + L-serine → L-cystathionine + H2O  (cytosol)
   Genes: 1329366.3.2031_7.peg or 1329366.3.356_8.peg or 1329366.3.65_5.peg or 1329366.3.74_5.peg

14. Cystathionine G-Lyase, EC 4.4.1.1
   L-cystathionine + H2O → 2-Oxobutanoate + L-cysteine + Ammonium  (cytosol)
   Genes: YE150_RS18455

15. O-Acetyl-L-homoserine succinate-lyase (adding cysteine), EC 2.5.1.48
   O-Acetyl-L-homoserine + L-cysteine → Acetate + L-cystathionine + H+  (cytosol)
   Genes: 1329366.3.2796.peg

16. cystathionine b-lyase, EC 4.4.1.8
   L-cystathionine + H2O → L-homocysteine + Ammonium + Pyruvate  (cytosol)
   Genes: 1329366.3.2467_18.peg

17. Methionine Synthase, EC 2.1.1.13
   5-Methyltetrahydrofolate + L-homocysteine → H+ + L-methionine + 5,6,7,8-Tetrahydrofolate  (cytosol)
   Genes: 1329366.3.2762.peg

18. Methionine Adenosyltransferase, EC 2.5.1.6
   ATP + H2O + L-methionine → S-Adenosyl-L-methionine + phosphate + Diphosphate  (cytosol)
   Genes: YE150_RS09520

19. Methyltransferase, EC 2.1.1.-
   5 Methyltetrahydropteroyltri L glutamate + S-Adenosyl-L-homocysteine + H+ ⇌ S-Adenosyl-L-methionine + Tetrahydropteroyltri L glutamate  (cytosol)
   Genes: YE150_RS04300

20. S-adenosyl-L-methionine:(S)-coclaurine-N-methyltransferase
   S-Adenosyl-L-methionine + (S)-Coclaurine ⇌ S-Adenosyl-L-homocysteine + H+ + (S)-N-Methylcoclaurine  (cytosol)
   Genes: YE150_RS12220 or WP_005179627.1

21. S-adenosylhomocysteine nucleosidase reversible, EC 3.2.2.9
   S-Adenosyl-L-homocysteine + H2O ⇌ Adenine + S-Ribosyl-L-homocysteine  (cytosol)
   Genes: YE150_RS01795 and YE150_RS01795

22. S-ribosylhomocysteine cleavage enzyme, EC 4.4.1.21
   S-Ribosyl-L-homocysteine → 4,5-dihydroxy-2,3-pentanedione + L-homocysteine  (cytosol)
   Genes: WP_004877244.1 or YE150_RS10040

23. 5 methyltetrahydropteroyltriglutamate homocysteine S methyltransferase, EC 2.1.1.14
   5 Methyltetrahydropteroyltri L glutamate + L-homocysteine → L-methionine + Tetrahydropteroyltri L glutamate  (cytosol)
   Genes: 1329366.3.3441_18.peg

24. methionine g lyase, EC 4.4.1.11
   H2O + L-methionine → 2-Oxobutanoate + Methanethiol + Ammonium  (cytosol)
   Genes: YE150_RS13850

25. L-methionine methanethiol-lyase
   L-methionine ⇌ 2-Aminobut-2-enoate + Methanethiol  (cytosol)
   Genes: YE150_RS13850

26. L-methionine-S-oxide reductase, reversible, EC 1.8.4.13, 1.8.4.14
   L-Methionine Sulfoxide + Reduced thioredoxin ⇌ H2O + L-methionine + Oxidized thioredoxin  (cytosol)
   Genes: YE150_RS03355

27. S-adenosyl-L-methionine:S-adenosyl-L-methionine 3-amino-3-carboxypropyltransferase
   3 S-Adenosyl-L-methionine ⇌ 3 5-Methylthioadenosine + 4 H+ + Nicotianamine  (cytosol)
   Genes: WP_005163484.1 or YE150_RS19730

28. O-succinylhomoserine lyase reversible, EC 4.2.99.9
   L-cysteine + O-Succinyl-L-homoserine ⇌ L-cystathionine + H+ + Succinate  (cytosol)
   Genes: YE150_RS07315 or WP_005181034.1

29. cysteine synthase, EC 2.5.1.47
   O-Acetyl-L-serine + Hydrogen sulfide → Acetate + L-cysteine + H+  (cytosol)
   Genes: 1329366.3.2031_7.peg or 1329366.3.356_8.peg or 1329366.3.65_5.peg or 1329366.3.74_5.peg

30. O-succinylhomoserine lyase (H2S), irreversible, EC 4.2.99.9
   Hydrogen sulfide + O-Succinyl-L-homoserine → H+ + L-homocysteine + Succinate  (cytosol)
   Genes: YE150_RS17350

31. 3-Mercaptopyruvate Sulfurtransferase, EC 2.8.1.2
   hydrogen cyanide + 3-mercaptopyruvate → H+ + Pyruvate + thiocyanate  (cytosol)
   Genes: WP_005158958.1 or YE150_RS11890

32. homoserine O-succinyltransferase, EC 2.3.1.46
   L-homoserine + Succinyl-CoA → CoA + O-Succinyl-L-homoserine  (cytosol)
   Genes: 1329366.3.2767.peg

33. O-succinylhomoserine lyase (elimination)
   H2O + O-Succinyl-L-homoserine → 2-Oxobutanoate + H+ + Ammonium + Succinate  (cytosol)
   Genes: WP_005181034.1 or YE150_RS07315

34. RE3009C
   Phosphoadenosine phosphosulfate + Reduced thioredoxin → 2 H+ + adenosine 3,5-bismonophosphate(4-) + Sulfite + Oxidized thioredoxin  (cytosol)
   Genes: YE150_RS09660 and unknown gene

35. Serine acetyltransferase (EC 2.3.1.30)
   Acetyl-CoA + L-serine → O-Acetyl-L-serine + CoA  (cytosol)
   Genes: 1329366.3.2856_1.peg

36. L-Serine Ammonia-Lyase Ec:4.3.1.17
   L-serine → Ammonium + Pyruvate  (cytosol)
   Genes: (YE150_RS18435 or YE150_RS17150) and (YE150_RS18435 or YE150_RS17150)